4 hydroxyphenylacetate catabolism in an organism or community that the file does not name
Subsystem of SRR9275541.asm1 (Gibbons-Lab/2021_microbiome_course_data), a genome-scale metabolic model of an organism or community that the file does not name. It holds 5 reactions and 1 gene.
The model file names no subsystems; reactions are grouped by the subsystem or pathway that their identifiers have in BiGG, VMH, KEGG or MetaCyc, so a group may be only a fragment of its pathway.

- 4-Hydroxyphenylacetate + H+ + NADH + O2 => 3-4-Dihydroxyphenylacetate + H2O + NAD+ in the cytosol. 4 hydroxyphenylacetate 3 monooxygenase nadh (EC 1.14.14.9), no gene assigned.
- 3-4-Dihydroxyphenylacetate + O2 => 2-Hydroxy-5-carboxymethylmuconate-Semialdehyde + H+ in the cytosol. 3 4 dihydroxyphenylacetate 2 3 dioxygenase (EC 1.13.11.15), no gene assigned.
- 2-Hydroxy-5-carboxymethylmuconate-Semialdehyde + H2O + NAD+ => 5-Carboxymethyl-2-hydroxymuconate + 2 H+ + NADH in the cytosol. 4 carboxy 2 hydroxymuconate 6 semialdehyde dehydrogenase (EC 1.1.1.312, 1.2.1.60), no gene assigned.
- 5-Carboxymethyl-2-hydroxymuconate => 5-Carboxy-2-oxohept-3-enedioate in the cytosol. 5 carboxymethyl 2 hydroxymuconate delta isomerase (EC 5.3.3.10), no gene assigned.
- 5-Carboxy-2-oxohept-3-enedioate + H+ => 2-Hydroxyhepta-2-4-dienedioate + CO2 in the cytosol. 5 carboxy 2 oxohept 3 enedioate decarboxylation, encoded by k141_58_21.